One subsystem of Skeletal Muscle ['T1(81461)'] (ACabbia/tissueModels-distance), a genome-scale metabolic model of an organism or community that the file does not name: 5 reactions and 5 genes.
The model file names no subsystems; reactions are grouped by the subsystem or pathway that their identifiers have in BiGG, VMH, KEGG or MetaCyc, so a group may be only a fragment of its pathway.

- 4a-hydroxytetrahydrobiopterin ⇌ 7,8-dihydrobiopterin + water in the nucleus. RE0830, encoded by HGNC:24474 or HGNC:8646.
- O2-4a-cyclic-tetrahydrobiopterin ⇌ 7,8-dihydrobiopterin in the nucleus. RE2660, encoded by HGNC:24474 or HGNC:8646.
- 4a-hydroxytetrahydrobiopterin ⇌ O2-4a-cyclic-tetrahydrobiopterin + water in the nucleus. RE1709, encoded by HGNC:24474 or HGNC:8646.
- 6,7-dihydrobiopterin + proton + NADPH(4-) → NADP(3-) + 5,6,7,8-tetrahydrobiopterin in the cytoplasm. NADPH:6,7-dihydropteridine oxidoreductase Folate biosynthesis EC:1.5.1.34, encoded by HGNC:9752.
- dioxygen + 5,6,7,8-tetrahydrobiopterin + L-tryptophan ⇌ 5-hydroxy-L-tryptophan + 6,7-dihydrobiopterin + water in the cytoplasm. L-Tryptophan,tetrahydrobiopterin:oxygen oxidoreductase (5-hydroxylating) Tryptophan metabolism EC:1.14.16.4, encoded by HGNC:12008 or HGNC:20692.

Subsystem: TETRAHYDROBIOPTERIN METABOLISM